A KEGG organism pathway
Organism: Enterobacter hormaechei CAV1176 (Prokaryotes > Bacteria > Enterobacteria > Enterobacter)
Derived from the reference map by orthology, which does not show that the pathway is active here.

[Reaction sequence 1]
Step 1: Malonyl-[acyl-carrier protein] => Malonyl-[acp] methyl ester. S-Adenosyl-L-methionine + Malonyl-[acyl-carrier protein] <=> S-Adenosyl-L-homocysteine + Malonyl-[acp] methyl ester (R09543, EC 2.1.1.197). Catalysed by malonyl-CoA O-methyltransferase: AB284_18350.
Step 2: Malonyl-[acp] methyl ester => 3-Ketoglutaryl-[acp] methyl ester. Malonyl-[acp] methyl ester + Malonyl-[acyl-carrier protein] <=> 3-Ketoglutaryl-[acp] methyl ester + CO2 + Acyl-carrier protein (R10115, EC 2.3.1.179, 2.3.1.41). Catalysed by 3-oxoacyl-[acyl-carrier-protein] synthase I: AB284_03445, AB284_09865; 3-oxoacyl-[acyl-carrier-protein] synthase II: AB284_00695, AB284_03430, AB284_16710.
Step 3: 3-Ketoglutaryl-[acp] methyl ester => 3-Hydroxyglutaryl-[acp] methyl ester. 3-Ketoglutaryl-[acp] methyl ester + NADPH + H+ <=> 3-Hydroxyglutaryl-[acp] methyl ester + NADP+ (R10116, EC 1.1.1.100). Catalysed by 3-oxoacyl-[acyl-carrier protein] reductase: fabG (AB284_03435), fabG (AB284_16720), AB284_19165.
Step 4: 3-Hydroxyglutaryl-[acp] methyl ester => Enoylglutaryl-[acp] methyl ester. 3-Hydroxyglutaryl-[acp] methyl ester <=> Enoylglutaryl-[acp] methyl ester + H2O (R10117, EC 4.2.1.59). Catalysed by 3-hydroxyacyl-[acyl-carrier-protein] dehydratase: AB284_20835.
Step 5: Enoylglutaryl-[acp] methyl ester => Glutaryl-[acp] methyl ester. Enoylglutaryl-[acp] methyl ester + NADPH + H+ <=> Glutaryl-[acp] methyl ester + NADP+ (R10118, EC 1.3.1.10). Catalysed by enoyl-[acyl-carrier protein] reductase I: AB284_13240.
Step 6: Glutaryl-[acp] methyl ester => 3-Ketopimeloyl-[acp] methyl ester. Glutaryl-[acp] methyl ester + Malonyl-[acyl-carrier protein] <=> 3-Ketopimeloyl-[acp] methyl ester + CO2 + Acyl-carrier protein (R10119, EC 2.3.1.179, 2.3.1.41). Catalysed by 3-oxoacyl-[acyl-carrier-protein] synthase I: AB284_03445, AB284_09865; 3-oxoacyl-[acyl-carrier-protein] synthase II: AB284_00695, AB284_03430, AB284_16710.
Step 7: 3-Ketopimeloyl-[acp] methyl ester => 3-Hydroxypimeloyl-[acp] methyl ester. 3-Ketopimeloyl-[acp] methyl ester + NADPH + H+ <=> 3-Hydroxypimeloyl-[acp] methyl ester + NADP+ (R10120, EC 1.1.1.100). Catalysed by 3-oxoacyl-[acyl-carrier protein] reductase: fabG, AB284_19165.
Step 8: 3-Hydroxypimeloyl-[acp] methyl ester => Enoylpimeloyl-[acp] methyl ester. 3-Hydroxypimeloyl-[acp] methyl ester <=> Enoylpimeloyl-[acp] methyl ester + H2O (R10121, EC 4.2.1.59). Catalysed by 3-hydroxyacyl-[acyl-carrier-protein] dehydratase: AB284_20835.
Step 9: Enoylpimeloyl-[acp] methyl ester => Pimeloyl-[acyl-carrier protein] methyl ester. Enoylpimeloyl-[acp] methyl ester + NADPH + H+ <=> Pimeloyl-[acyl-carrier protein] methyl ester + NADP+ (R10122, EC 1.3.1.10). Catalysed by enoyl-[acyl-carrier protein] reductase I: AB284_13240.
Step 10: Pimeloyl-[acyl-carrier protein] methyl ester => Pimeloyl-[acyl-carrier protein]. Pimeloyl-[acyl-carrier protein] methyl ester + H2O <=> Pimeloyl-[acyl-carrier protein] + Methanol (R09725, EC 3.1.1.85). Catalysed by pimeloyl-[acyl-carrier protein] methyl ester esterase: AB284_03800.

[Reaction sequence 2]
Step 1: Pimeloyl-[acyl-carrier protein] => 8-Amino-7-oxononanoate. Pimeloyl-[acyl-carrier protein] + L-Alanine <=> 8-Amino-7-oxononanoate + Acyl-carrier protein + CO2 (R10124, EC 2.3.1.47). Catalysed by 8-amino-7-oxononanoate synthase: AB284_18355.
Step 2: New starting compound: Pimeloyl-CoA => 8-Amino-7-oxononanoate. Pimeloyl-CoA + L-Alanine <=> 8-Amino-7-oxononanoate + CoA + CO2 (R03210, EC 2.3.1.47). Catalysed by 8-amino-7-oxononanoate synthase: AB284_18355.
Step 3: 8-Amino-7-oxononanoate => 7,8-Diaminononanoate. S-Adenosyl-L-methionine + 8-Amino-7-oxononanoate <=> S-Adenosyl-4-methylthio-2-oxobutanoate + 7,8-Diaminononanoate (R03231, EC 2.6.1.62). Catalysed by adenosylmethionine---8-amino-7-oxononanoate aminotransferase: AB284_18365.
Step 4: 7,8-Diaminononanoate => Dethiobiotin. ATP + 7,8-Diaminononanoate + CO2 <=> ADP + Orthophosphate + Dethiobiotin (R03182, EC 6.3.3.3). Catalysed by dethiobiotin synthetase: AB284_15040, bioD (AB284_18345).
Step 5: Dethiobiotin => Biotin. Dethiobiotin + Sulfur donor + 2 S-Adenosyl-L-methionine + 2 e- + 2 H+ <=> Biotin + 2 L-Methionine + 2 5'-Deoxyadenosine (R01078, EC 2.8.1.6). Catalysed by biotin synthase: AB284_18360.

[Further reactions]
8-Amino-7-(carboxyamino)nonanoate => Dethiobiotin. 8-Amino-7-(carboxyamino)nonanoate + ATP <=> Dethiobiotin + ADP + Orthophosphate (R12934, EC 6.3.3.3). Catalysed by dethiobiotin synthetase: AB284_15040, bioD.
Biotin => Biotinyl-5'-AMP. ATP + Biotin <=> Diphosphate + Biotinyl-5'-AMP (R01074, EC 6.3.4.15). Catalysed by BirA family transcriptional regulator, biotin operon repressor / biotin---[acetyl-CoA-carboxylase] ligase: AB284_03075.
Biotinyl-5'-AMP => Holo-[carboxylase]. Biotinyl-5'-AMP + Apo-[carboxylase] <=> AMP + Holo-[carboxylase] (R05145, EC 6.3.4.15). Catalysed by BirA family transcriptional regulator, biotin operon repressor / biotin---[acetyl-CoA-carboxylase] ligase: AB284_03075.
Biotin sulfoxide => Biotin. Biotin sulfoxide + NADPH + H+ <=> Biotin + NADP+ + H2O (R10127, EC 1.-.-.-). Catalysed by biotin/methionine sulfoxide reductase: AB284_00960.

This pathway is Biotin metabolism - Enterobacter hormaechei CAV1176.
KEGG pathway ehm00780
Class: Metabolism > Metabolism of cofactors and vitamins

[Modules complete in this genome]
Biotin biosynthesis, pimeloyl-ACP/CoA => biotin (M00123)
Pimeloyl-ACP biosynthesis, BioC-BioH pathway, malonyl-ACP => pimeloyl-ACP (M00572)
